Tryptophan metabolism - Thermotoga petrophila RKU-1
KEGG pathway tpt00380
Organism: Thermotoga petrophila RKU-1 (Prokaryotes > Bacteria > Thermotogota > Thermotoga)
Genes are placed on KEGG's reference pathway by orthology. The organism may not use every step.
Class: Metabolism > Amino acid metabolism

## Reactions
(Indol-3-yl)acetamide => Indole-3-acetate. (Indol-3-yl)acetamide + H2O <=> Indole-3-acetate + Ammonia (R03096, EC 3.5.1.4). Catalysed by amidase: Tpet_0805.
2-Oxoadipate => Glutaryl-CoA. 2-Oxoadipate + CoA + NAD+ <=> Glutaryl-CoA + CO2 + NADH + H+ (R01933, EC 1.2.1.-). Catalysed by dihydrolipoyl dehydrogenase: Tpet_0532.
